Path2Models BMID000000142165: Galactose metabolism
Organism: Chlamydia trachomatis IU888
5 reactions and 2 genes.
The model assigns no subsystems; reactions are grouped by the KEGG pathway of their KEGG reaction, so a group may be only a fragment of its pathway. Arrows are two-way because the pipeline did not curate directions.

reaction | equation | compartment | EC | gene rule | PMID
MNXR4173_i: ATP:D-tagatose-6-phosphate 1-phosphotransferase | H(+) + D-tagatose 1,6-bisphosphate + ADP ⇌ ATP + D-tagatofuranose 6-phosphate(2-) | intracellular | 2.7.1.11, 2.7.1.144, 2.7.1.145, 2.7.1.56 | BN442_2041 | -
MNXR59463_i: CTP:D-Tagatose 6-phosphate 1-phosphotransferase | 2 H(+) + D-tagatose 1,6-bisphosphate + CDP ⇌ CTP(3-) + D-tagatofuranose 6-phosphate(2-) | intracellular | 2.7.1.11 | BN442_2041 | -
MNXR59464_i: UTP:D-Tagatose 6-phosphate 1-phosphotransferase | 2 H(+) + D-tagatose 1,6-bisphosphate + UDP ⇌ UTP (3-) + D-tagatofuranose 6-phosphate(2-) | intracellular | 2.7.1.11 | BN442_2041 | -
MNXR59465_i: ITP:D-Tagatose 6-phosphate 1-phosphotransferase | 2 H(+) + D-tagatose 1,6-bisphosphate + IDP ⇌ ITP(3-) + D-tagatofuranose 6-phosphate(2-) | intracellular | 2.7.1.11 | BN442_2041 | -
MNXR34277_i: alpha-D-Glucose 1-phosphate 1,6-phosphomutase | alpha-D-glucose 6-phosphate(2-) ⇌ alpha-D-glucose 1-phosphate(2-) | intracellular | 5.4.2.10, 5.4.2.2, 5.4.2.5, 5.4.2.6, 5.4.2.8 | MetaCyc_GJU4_309_MONOMER | -

Genes: BN442_2041, MetaCyc_GJU4_309_MONOMER